META-1 (Salb-GEM): UDP-N-acetyl-D-glucosamine biosynthesis II
Organism: Streptomyces albus J1074
4 reactions and 13 genes.

- ATP + D-Glucose => ADP + D-glucose-6-phosphate + H+ in the system. glucokinase;alpha-D-glucopyranose 6-kinase;ATP:D-glucose 6-phosphotransferase;hexokinase (EC 2.7.1.1, 2.7.1.2), encoded by AGI86488.1 or AGI86797.1 or AGI86955.1 or AGI87175.1 or AGI87302.1 or AGI87559.1 or AGI88778.1 or AGI91076.1 or AGI91910.1.
- D-glucose-6-phosphate <=> beta-D-fructofuranose 6-phosphate in the system. phosphohexose isomerase;phosphoglucose isomerase;glucose-6-phosphate isomerase;Glucose-6-phosphate isomerase;glucose 6-phosphate isomerase (EC 5.3.1.9), encoded by AGI91245.1.
- beta-D-fructofuranose 6-phosphate + L-glutamine <=> D-Glucosamine phosphate + L-glutamate in the system. glutamine:fructose-6-phosphate amidotransferase;D-glucosamine-6-phosphate synthase;glutaminemdashfructose-6-phosphate transaminase;glucosamine:fructose-6-phosphate aminotransferase;L-glutaminemdashD-fructose-6-phosphate aminotransferase;glucosamine-fructose-6-phosphate aminotransferase (EC 2.6.1.16), encoded by AGI90101.1 or AGI90517.1.
- N-acetyl-alpha-D-glucosamine 1-phosphate + H+ + UTP => diphosphate + UDP-N-acetyl-alpha-D-glucosamine in the system. UDP-N-acetylglucosamine pyrophosphorylase;N-acetylglucosamine-1-phosphate uridylyltransferase;N-acetylglucosamine-1-phosphate uridyltransferase;UDP-N-acetylglucosamine diphosphorylase (EC 2.7.7.23), encoded by AGI88436.1.

Genes: AGI90101.1, AGI90517.1, AGI86488.1, AGI86797.1, AGI86955.1, AGI87175.1, AGI87302.1, AGI87559.1, AGI88778.1, AGI91076.1, AGI91910.1, AGI91245.1, AGI88436.1